# Sphingolipid metabolism - Mycobacterium canettii CIPT 140010059
KEGG pathway mce00600
Organism: Mycobacterium canettii CIPT 140010059 (Prokaryotes > Bacteria > Actinomycetota > Mycobacterium)
The steps and any description are KEGG's general ones. This genome's genes are matched to them by orthology.
Only part of this genome's gene assignments is listed here.
Class: Metabolism > Lipid metabolism

Reactions
N-Acylsphingosine => Sphingosine. N-Acylsphingosine + H2O <=> Fatty acid + Sphingosine (R01494, EC 3.5.1.23). Catalysed by neutral ceramidase: MCAN_06691.
Dihydroceramide => Sphinganine. Dihydroceramide + H2O <=> Fatty acid + Sphinganine (R06518, EC 3.5.1.23). Catalysed by neutral ceramidase: MCAN_06691.
Phytoceramide => Phytosphingosine. Phytoceramide + H2O <=> Fatty acid + Phytosphingosine (R06528, EC 3.5.1.23). Catalysed by neutral ceramidase: MCAN_06691.
Sphingomyelin => N-Acylsphingosine. Sphingomyelin + H2O <=> N-Acylsphingosine + Choline phosphate (R02541, EC 3.1.4.12). Catalysed by sphingomyelin phosphodiesterase: MCAN_08891.
